A KEGG organism pathway
Organism: Streptacidiphilus sp. PB12-B1b (Prokaryotes > Bacteria > Actinomycetota > Kitasatosporales)
Genes are placed on KEGG's reference pathway by orthology. The organism may not use every step.
Only part of this genome's gene assignments is listed here.

Reactions:
* D-Fructose 6-phosphate => D-Fructose 1,6-bisphosphate. ATP + D-Fructose 6-phosphate <=> ADP + D-Fructose 1,6-bisphosphate (R00756, EC 2.7.1.11). Catalysed by ATP-dependent phosphofructokinase / diphosphate-dependent phosphofructokinase: GXW83_11300.
* Glycerone phosphate <=> D-Glyceraldehyde 3-phosphate. D-Glyceraldehyde 3-phosphate <=> Glycerone phosphate (R01015, EC 5.3.1.1). Catalysed by triosephosphate isomerase (TIM): GXW83_25785.
* Phosphoenolpyruvate => Pyruvate. ATP + Pyruvate <=> ADP + Phosphoenolpyruvate (R00200, EC 2.7.1.40). Catalysed by pyruvate kinase: pyk (GXW83_09635), pyk (GXW83_28850).
* D-Fructose 1,6-bisphosphate => D-Fructose 6-phosphate. D-Fructose 1,6-bisphosphate + H2O <=> D-Fructose 6-phosphate + Orthophosphate (R00762, EC 3.1.3.11). Catalysed by fructose-1,6-bisphosphatase II: glpX (GXW83_04635).
* Pyruvate <=> Acetyl-CoA. 2 Reduced ferredoxin + Acetyl-CoA + CO2 + 2 H+ <=> 2 Oxidized ferredoxin + Pyruvate + CoA (R01196, EC 1.2.7.11). Catalysed by 2-oxoglutarate/2-oxoacid ferredoxin oxidoreductase subunit beta: GXW83_03805.
* Pyruvate + Thiamin diphosphate => 2-(alpha-Hydroxyethyl)thiamine diphosphate. Pyruvate + Thiamin diphosphate <=> 2-(alpha-Hydroxyethyl)thiamine diphosphate + CO2 (R00014, EC 1.2.4.1). Catalysed by pyruvate dehydrogenase E1 component: aceE (GXW83_07685).
* 2-(alpha-Hydroxyethyl)thiamine diphosphate + Enzyme N6-(lipoyl)lysine <=> [Dihydrolipoyllysine-residue acetyltransferase] S-acetyldihydrolipoyllysine + Thiamin diphosphate (R03270, EC 1.2.4.1). Catalysed by pyruvate dehydrogenase E1 component: aceE.
* Enzyme N6-(dihydrolipoyl)lysine <=> Enzyme N6-(lipoyl)lysine. Enzyme N6-(dihydrolipoyl)lysine + NAD+ <=> Enzyme N6-(lipoyl)lysine + NADH + H+ (R07618, EC 1.8.1.4). Catalysed by dihydrolipoyl dehydrogenase: lpdA (GXW83_08880).
* D-Fructose 6-phosphate <=> D-Fructose 1,6-bisphosphate. Diphosphate + D-Fructose 6-phosphate <=> Orthophosphate + D-Fructose 1,6-bisphosphate (R00764, EC 2.7.1.90). Catalysed by ATP-dependent phosphofructokinase / diphosphate-dependent phosphofructokinase: GXW83_11300.
* Acetaldehyde <=> Acetate. Acetaldehyde + NADP+ + H2O <=> Acetate + NADPH + H+ (R00711, EC 1.2.1.-). Catalysed by aldehyde dehydrogenase: GXW83_10905.

This pathway is Glycolysis / Gluconeogenesis - Streptacidiphilus sp. PB12-B1b.
KEGG pathway stpz00010
Class: Metabolism > Carbohydrate metabolism
